# De Novo Triacylglycerol Biosynthesis TG(8:0/a-15:0/17:0) (SMP0037407, PW038310)

Organism: Homo sapiens
Category: Metabolic

## Summary
A triglyceride (TG, triacylglycerol, TAG, or triacylglyceride) is an ester derived from glycerol and three fatty acids. Triglycerides are the main constituents of body fat in humans and other animals, as well as vegetable fat. They are also present in the blood to enable the bidirectional transference of adipose fat and blood glucose from the liver, and are a major component of human skin oils. (Wikipedia) De novo biosynthesis of triglycerides is also known as the phosphatidic acid pathway, and it is mainly associated with the liver and adipose tissue. All membrane-localized enzymes are coloured dark green in the image. First, dihydroxyacetone phosphate (or glycerone phosphate) from glycolysis is used by the cytosolic enzyme glycerol-3-phosphate dehydrogenase [NAD(+)] to synthesize sn-glycerol 3-phosphate. Second, the mitochondrial outer membrane enzyme glycerol-3-phosphate acyltransferase esterifies an acyl-group to the sn-1 position of sn-glycerol 3-phosphate to form 1-acyl-sn-glycerol 3-phosphate (lysophosphatidic acid or LPA). The next three steps are localized to the endoplasmic reticulum membrane. The enzyme 1-acyl-sn-glycerol-3-phosphate acyltransferase converts LPA into phosphatidic acid (1,2-diacyl-sn-glycerol 3-phosphate) by esterifying an acyl-group to the sn-2 position of the glycerol backbone. Next, magnesium-dependent phosphatidate phosphatase catalyzes the conversion of phosphatidic acid into diacylglycerol. Last, the enzyme diacylglycerol O-acyltransferase synthesizes triacylglycerol from diacylglycerol and a fatty acyl-CoA.

## Proteins
Glycerol-3-phosphate acyltransferase 1, mitochondrial (GPAM, Q9HCL2); Glycerol-3-phosphate dehydrogenase [NAD(+)], cytoplasmic (GPD1, P21695); 1-acyl-sn-glycerol-3-phosphate acyltransferase alpha (AGPAT1, Q99943); Diacylglycerol O-acyltransferase 1 (DGAT1, O75907); Phosphatidate phosphatase LPIN1 (LPIN1, Q14693)

## Metabolites
Anteisopentadecanoyl-CoA; Coenzyme A; DG(8:0/a-15:0/0:0); Dihydroxyacetone phosphate; Glycerol 3-phosphate; Heptadecanoyl-CoA; Hydrogen Ion; LPA(8:0/0:0); NAD; NADH; Octanoyl-CoA; PA(8:0/a-15:0); Phosphate; TG(8:0/a-15:0/17:0); Water

## Reactions and transport
1. NADH + Dihydroxyacetone phosphate + Hydrogen Ion => NAD + Glycerol 3-phosphate; catalysed by Glycerol-3-phosphate dehydrogenase [NAD(+)], cytoplasmic (GPD1)
2. Octanoyl-CoA + Glycerol 3-phosphate => Coenzyme A + LPA(8:0/0:0); catalysed by Glycerol-3-phosphate acyltransferase 1, mitochondrial (GPAM)
3. LPA(8:0/0:0) + Anteisopentadecanoyl-CoA => Coenzyme A + PA(8:0/a-15:0); catalysed by 1-acyl-sn-glycerol-3-phosphate acyltransferase alpha (AGPAT1)
4. Water + PA(8:0/a-15:0) => DG(8:0/a-15:0/0:0) + Phosphate; catalysed by Phosphatidate phosphatase LPIN1 (LPIN1)
5. Heptadecanoyl-CoA + DG(8:0/a-15:0/0:0) => Coenzyme A + TG(8:0/a-15:0/17:0); catalysed by Diacylglycerol O-acyltransferase 1 (DGAT1)

## Linked pathways
Glycolysis via Dihydroxyacetone phosphate

## References
PMID 18238778, PMID 21873652, PMID 16214399, PMID 8944226, PMID 24549054, PMID 7772607, PMID 14702039, PMID 17974005